Enterobacter-Hormaechei (paromita98/RECONSTRUCTION-OF-GENOME-SCALE-METABOLIC-MODEL): hydrogen production VIII
Organism: Enterobacter hormaechei
5 reactions and 6 genes.

1. hydrogen:ferredoxin oxidoreductase, EC 1.12.7.2
   2 H+ + 2 Reducedferredoxin => 2 Oxidizedferredoxin + H2  (cytosol)
   Genes: NZ_CP035385_1_3280830_3279862 and NZ_CP035385_1_3666530_3665766 and NZ_CP035385_1_3668791_3667085 and NZ_CP035385_1_3669730_3668858 and NZ_CP035385_1_3671546_3669735 and NZ_CP035385_1_3672151_3671552
   KEGG R00019; MetaNetX MNXR100757

2. ferredoxin hydrogenase (chemiosmosis), EC 1.12.7.2
   4 H+ [cytosol] + 2 Reducedferredoxin [cytosol] <=> 2 H+ [extracellular space] + 2 Oxidizedferredoxin [cytosol] + H2 [cytosol]
   Genes: NZ_CP035385_1_3280830_3279862 and NZ_CP035385_1_3666530_3665766 and NZ_CP035385_1_3668791_3667085 and NZ_CP035385_1_3669730_3668858 and NZ_CP035385_1_3671546_3669735 and NZ_CP035385_1_3672151_3671552

3. hydrogenase (ubiquinone-8: 2 protons) (periplasm), EC 1.12.7.2
   2 H+ [cytosol] + H2 [cytosol] + Ubiquinone-8 [cytosol] => 2 H+ [extracellular space] + Ubiquinol-8 [cytosol]
   Genes: NZ_CP035385_1_3280830_3279862 and NZ_CP035385_1_3666530_3665766 and NZ_CP035385_1_3668791_3667085 and NZ_CP035385_1_3669730_3668858 and NZ_CP035385_1_3671546_3669735 and NZ_CP035385_1_3672151_3671552

4. Hydrogenase (menaquinone8: 2 protons) (periplasm), EC 1.12.7.2
   2 H+ [cytosol] + H2 [cytosol] + Menaquinone 8 [cytosol] => 2 H+ [extracellular space] + Menaquinol 8 [cytosol]
   Genes: NZ_CP035385_1_3280830_3279862 and NZ_CP035385_1_3666530_3665766 and NZ_CP035385_1_3668791_3667085 and NZ_CP035385_1_3669730_3668858 and NZ_CP035385_1_3671546_3669735 and NZ_CP035385_1_3672151_3671552

5. Hydrogenase (Demethylmenaquinone-8: 2 protons) (periplasm), EC 1.12.7.2
   2 H+ [cytosol] + H2 [cytosol] + 2-Demethylmenaquinone 8 [cytosol] => 2 H+ [extracellular space] + 2-Demethylmenaquinol 8 [cytosol]
   Genes: NZ_CP035385_1_3280830_3279862 and NZ_CP035385_1_3666530_3665766 and NZ_CP035385_1_3668791_3667085 and NZ_CP035385_1_3669730_3668858 and NZ_CP035385_1_3671546_3669735 and NZ_CP035385_1_3672151_3671552

Genes: NZ_CP035385_1_3280830_3279862, NZ_CP035385_1_3666530_3665766, NZ_CP035385_1_3668791_3667085, NZ_CP035385_1_3669730_3668858, NZ_CP035385_1_3671546_3669735, NZ_CP035385_1_3672151_3671552